Nitrogen cycle - Mycolicibacterium rufum
KEGG pathway mrf01310
Organism: Mycolicibacterium rufum (Prokaryotes > Bacteria > Actinomycetota > Mycolicibacterium)
Projected from a reference pathway through KEGG orthologs, so not all of it need apply to this organism.
Class: Pathway map

This map is essentially the same as map00910 Nitrogen metabolism, but an emphasis here is how chemical compounds are transformed as a biogeochemical cycle and how different microorganisms are involved in specific transformation processes represented by KEGG module M numbers. They include: nitrogen fixation of converting atmospheric nitrogen to ammonia by diazotrophs, such as Rhizobium and Klebsiella, nitrification or oxidation of ammonia to nitrite and nitrate by denitrifying bacteria, such as Nitrosospira, denitrification or reduction of nitrate ultimately to molecular nitrogen by denitrifying bacteria, such as Pseudomonas, dissimilatory nitrate reduction from nitrate to ammonia by many bacteria including Enterobacteria, and annamox or anaerobic ammonium oxidation for conversion of nitrite and ammonium ion directly to molecular nitrogen by certain Planctomycetota. In the nitrogen cycle, eukaryotes are involved only in the energy-consuming assimilatory nitrate reduction. More details of organism groups responsible for each transformation step can be viewed from Taxonomy mapping.

Dissimilatory nitrate reduction, nitrate => ammonia (module M00530, partly present):
1) Nitrate => Nitrite. Nitrite + Acceptor + H2O <=> Nitrate + Reduced acceptor (R00798, EC 1.7.99.-). Catalysed by nitrate reductase / nitrite oxidoreductase, alpha subunit: MJO55_08225; nitrate reductase / nitrite oxidoreductase, beta subunit: narH (MJO55_08230). Alternatively: Nitrate + Hydroquinone <=> Nitrite + Quinone + H2O (R09497, EC 1.7.5.1). Catalysed by nitrate reductase / nitrite oxidoreductase, alpha subunit: MJO55_08225; nitrate reductase / nitrite oxidoreductase, beta subunit: narH.
2) Nitrite => Ammonia. Ammonia + 3 NAD+ + 2 H2O <=> Nitrite + 3 NADH + 3 H+ (R00787, EC 1.7.1.15, 1.7.1.4). Catalysed by nitrite reductase (NADH) large subunit: nirB (MJO55_01375); nitrite reductase (NADH) small subunit: nirD (MJO55_01380); nitrite reductase [NAD(P)H] small subunit: MJO55_16270; nitrite reductase [NAD(P)H] large subunit: nirB (MJO55_16265).
